One subsystem of AGORA2 Campylobacter jejuni subsp jejuni CG8486, a genome-scale metabolic model of Campylobacter jejuni subsp jejuni CG8486, version 2.01: 9 reactions and 12 genes.

reaction | equation | compartment | EC | gene rule | PMID
Carbamoyl-Phosphate Synthase (Glutamine-Hydrolysing) | 2 ATP + L-glutamine + H2O + Bicarbonate => 2 ADP + Carbamoyl phosphate + L-glutamate + 2 H+ + phosphate | cytosol | 6.3.5.5 | 398000.3.1812_1.peg or 398000.3.72_4.peg | -
aspartate carbamoyltransferase | L-aspartate + Carbamoyl phosphate => N-Carbamoyl-L-aspartate + H+ + phosphate | cytosol | 2.1.3.2 | 398000.3.509_5.peg | -
Dihydroorotase | (S)-dihydroorotate + H2O <=> N-Carbamoyl-L-aspartate + H+ | cytosol | 3.5.2.3 | 398000.3.1042_6.peg or 398000.3.1043_6.peg | -
CTP Synthase (Glutamine) | ATP + L-glutamine + H2O + UTP => ADP + CTP + L-glutamate + 2 H+ + phosphate | cytosol | 6.3.4.2 | 398000.3.1617_19.peg | -
dihydoorotic acid dehydrogenase (quinone8) | (S)-dihydroorotate + Ubiquinone-8 => Orotate + Ubiquinol-8 | cytosol | 1.3.5.2 | 398000.3.1792_7.peg | -
Orotidine-5-phosphate pyrophosphate phosphoribosyltransferase | Orotate + 5-Phospho-alpha-D-ribose 1-diphosphate => Orotidine 5-phosphate + Diphosphate | cytosol | 2.4.2.10 | 398000.3.1016_13.peg | -
Orotidine-5-Phosphate Decarboxylase | H+ + Orotidine 5-phosphate => CO2 + UMP | cytosol | 4.1.1.23 | 398000.3.1123_14.peg | -
dihydroorotic acid (menaquinone-8) | (S)-dihydroorotate + Menaquinone 8 => Menaquinol 8 + Orotate | cytosol | 1.3.5.2 | 398000.3.1792_7.peg | -
yUMP synthetase | alpha-D-Ribose 5-phosphate + uracil <=> H2O + Pseudouridine 5-phosphate | cytosol | 4.2.1.70 | (Cj8486_0969c and Cj8486_0846) or (Cj8486_1329c and unknown genes | -

Subsystem: Pyrimidine synthesis